One subsystem of Oxford Tomato Core Model (cropsinsilico/ODE_FBA_Photosynthesis2021), a genome-scale metabolic model of an organism or community that the file does not name: 3 reactions.

1. CHORISMATEMUT-RXN:Chorismate mutase, EC 5.4.99.5
   Chorismate → Prephenate  (plastid)

2. PREPHENATE-TRANSAMINE-RXN:glutamate-prephenate aminotransferase, EC 2.6.1.79
   L-Glutamate + Prephenate → CPD-659 + 2-KETOGLUTARATE  (plastid)

3. RXN-5682:NIL, EC 1.3.1.43
   NADP + CPD-659 → CARBON-DIOXIDE + L-Tyrosine + NADPH  (plastid)

Subsystem: tyrosine biosynthesis II